One subsystem of SRR22360815_bin.4 (ParkinsonLab/Chicken_microbiome), a genome-scale metabolic model of an organism or community that the file does not name: 3 reactions and 1 gene.

- Phosphate + Deoxyguanosine <-> deoxyribose-1-phosphate + Guanine in the cytosol. Deoxyguanosine:orthophosphate ribosyltransferase (EC 2.4.2.2, 2.4.2.4), encoded by k141_73354_5873_4668.
- Phosphate + Deoxyuridine <-> Uracil + deoxyribose-1-phosphate in the cytosol. deoxyuridine:orthophosphate 2-deoxy-D-ribosyltransferase (EC 2.4.2.2, 2.4.2.4), encoded by k141_73354_5873_4668.
- Phosphate + Deoxyinosine <-> deoxyribose-1-phosphate + HYXN in the cytosol. Deoxyinosine:orthophosphate ribosyltransferase (EC 2.4.2.2, 2.4.2.4), encoded by k141_73354_5873_4668.

Subsystem: inosine 5'-phosphate degradation